One subsystem of iEco1288_CFTO73 (laurashub/BMI206IndividualProject), a genome-scale metabolic model of an organism or community that the file does not name: 14 reactions and 15 genes.

- NADP+ + D-Serine <=> 2-Aminomalonate semialdehyde + H+ + NADPH in the cytosol. D-serine dehydrogenase, encoded by c1965.
- NADP+ + L-Serine <=> 2-Aminomalonate semialdehyde + H+ + NADPH in the cytosol. L-serine dehydrogenase, encoded by c1965.
- ATP + (R)-Glycerate => D-Glycerate 2-phosphate + ADP + H+ in the cytosol. glycerate kinase (EC 2.7.1.31), encoded by c3879.
- H2O + N-Methyltryptophan + O2 => Formaldehyde + Hydrogen peroxide + L-Tryptophan in the cytosol. N-methyltryptophan oxidase (EC 1.5.3.2), encoded by c1326.
- 3-Phospho-D-glycerate + NAD+ => 3-Phosphohydroxypyruvate + H+ + NADH in the cytosol. phosphoglycerate dehydrogenase (EC 1.1.1.95), encoded by c3494.
- 3-Phosphohydroxypyruvate + L-Glutamate => 2-Oxoglutarate + O-Phospho-L-serine in the cytosol. phosphoserine transaminase (EC 2.6.1.52), encoded by c1045.
- H2O + O-Phospho-L-serine => Phosphate + L-Serine in the cytosol. phosphoserine phosphatase (L-serine) (EC 3.1.3.3), encoded by c5473.
- L-Serine + 5,6,7,8-Tetrahydrofolate <=> Glycine + H2O + 5,10-Methylenetetrahydrofolate in the cytosol. glycine hydroxymethyltransferase, reversible (EC 2.1.2.1), encoded by c3073.
- Acetyl-CoA + Glycine <=> L-2-Amino-3-oxobutanoate + CoA in the cytosol. glycine C-acetyltransferase (EC 2.3.1.29), encoded by c4444.
- L-Serine => Ammonium + Pyruvate in the cytosol. L-serine deaminase (EC 4.3.1.17), encoded by (c3870) or (c2219) or (c3365) or (c4631).
- H2O + O-Phospho-L-serine => Phosphate + L-Serine in the periplasm. phospho-L-serine phosphatase (periplasmic), encoded by c5045.
- H2O + O2 + Sarcosine => Formaldehyde + Glycine + Hydrogen peroxide in the cytosol. sarcosine oxidase (EC 1.5.3.1), encoded by c1326.
- D-Serine => Ammonium + Pyruvate in the cytosol. D-serine deaminase, encoded by c2901.
- NAD+ + L-Threonine => L-2-Amino-3-oxobutanoate + H+ + NADH in the cytosol. L-threonine dehydrogenase (EC 1.1.1.103), encoded by c4443.

Subsystem: Glycine and Serine Metabolism